A KEGG organism pathway
Organism: Bacillus sp. JS (Prokaryotes > Bacteria > Bacilli > Bacillus)
Derived from the reference map by orthology, which does not show that the pathway is active here.

[Reactions]
di-trans,poly-cis-Undecaprenyl diphosphate => di-trans,poly-cis-Undecaprenyl phosphate. di-trans,poly-cis-Undecaprenyl diphosphate + H2O <=> di-trans,poly-cis-Undecaprenyl phosphate + Orthophosphate (R05627, EC 3.6.1.27). Catalysed by undecaprenyl-diphosphatase: MY9_3123; undecaprenyl-diphosphatase: MY9_3722.
UDP-N-acetyl-D-glucosamine + di-trans,poly-cis-Undecaprenyl phosphate => beta-GlcNAc-P-undecaprenol. UDP-N-acetyl-D-glucosamine + di-trans,poly-cis-Undecaprenyl phosphate <=> UDP + beta-GlcNAc-P-undecaprenol (R12808). Catalysed by lipoteichoic acid polyisoprenyl-phosphate beta-N-acetylglucosaminyltransferase: MY9_0949.
beta-GlcNAc-P-undecaprenol + Polyglycerolphosphate lipoteichoic acid => (DAG)1 (Glc)2 (GlcNAc)1 (Gro)2 (*)1 (P)2. n beta-GlcNAc-P-undecaprenol + Polyglycerolphosphate lipoteichoic acid <=> n di-trans,poly-cis-Undecaprenyl phosphate + G13185 (R12811). Catalysed by lipoteichoic acid glycosylation protein: MY9_0950.
D-Alanine + (DAG)1 (Glc)2 (GlcNAc)1 (Gro)2 (*)1 (P)2 => (Ala)1 (DAG)1 (Glc)2 (GlcNAc)1 (Gro)2 (*)1 (P)2. ATP + D-Alanine + G13185 <=> AMP + Diphosphate + G13186 (R12812, EC 6.1.1.13). Catalysed by D-alanine--poly(phosphoribitol) ligase subunit 1: MY9_3962; membrane protein involved in D-alanine export: MY9_3963; D-alanine transfer protein: MY9_3965; D-alanine--poly(phosphoribitol) ligase subunit 2: MY9_3964.
D-Alanine + (DAG)1 (Gal)2 (Glc)1 (Gro)2 (*)1 (P)2 => (Ala)1 (DAG)1 (Gal)2 (Glc)1 (Gro)2 (*)1 (P)2. ATP + D-Alanine + G13192 <=> AMP + Diphosphate + G13193 (R12904, EC 6.1.1.13). Catalysed by D-alanine--poly(phosphoribitol) ligase subunit 1: MY9_3962; membrane protein involved in D-alanine export: MY9_3963; D-alanine transfer protein: MY9_3965; D-alanine--poly(phosphoribitol) ligase subunit 2: MY9_3964.
UDP-N-acetyl-D-glucosamine + di-trans,poly-cis-Undecaprenyl phosphate => N-Acetyl-alpha-D-glucosaminyl-diphospho-ditrans,octacis-undecaprenol. UDP-N-acetyl-D-glucosamine + di-trans,poly-cis-Undecaprenyl phosphate <=> N-Acetyl-alpha-D-glucosaminyl-diphospho-ditrans,octacis-undecaprenol + UMP (R12859, EC 2.7.8.33). Catalysed by UDP-GlcNAc:undecaprenyl-phosphate/decaprenyl-phosphate GlcNAc-1-phosphate transferase: MY9_3602.
N-Acetyl-alpha-D-glucosaminyl-diphospho-ditrans,octacis-undecaprenol + UDP-N-acetyl-D-mannosamine => N-Acetyl-beta-D-mannosaminyl-(1->4)-N-acetyl-alpha-D-glucosaminyl-diphospho-ditrans,octacis-undecaprenol. UDP-N-acetyl-D-mannosamine + N-Acetyl-alpha-D-glucosaminyl-diphospho-ditrans,octacis-undecaprenol <=> N-Acetyl-beta-D-mannosaminyl-(1->4)-N-acetyl-alpha-D-glucosaminyl-diphospho-ditrans,octacis-undecaprenol + UDP (R06129, EC 2.4.1.187). Catalysed by N-acetylglucosaminyldiphosphoundecaprenol N-acetyl-beta-D-mannosaminyltransferase: MY9_3627.
N-Acetyl-beta-D-mannosaminyl-(1->4)-N-acetyl-alpha-D-glucosaminyl-diphospho-ditrans,octacis-undecaprenol + CDP-glycerol => 4-O-[(2R)-1-Glycerophospho]-N-acetyl-beta-D-mannosaminyl-(1->4)-N-acetyl-alpha-D-glucosaminyl-diphospho-ditrans,octacis-undecaprenol. CDP-glycerol + N-Acetyl-beta-D-mannosaminyl-(1->4)-N-acetyl-alpha-D-glucosaminyl-diphospho-ditrans,octacis-undecaprenol <=> CMP + 4-O-[(2R)-1-Glycerophospho]-N-acetyl-beta-D-mannosaminyl-(1->4)-N-acetyl-alpha-D-glucosaminyl-diphospho-ditrans,octacis-undecaprenol (R12860, EC 2.7.8.44). Catalysed by teichoic acid glycerol-phosphate primase: MY9_3629.
CDP-glycerol + 4-O-[(2R)-1-Glycerophospho]-N-acetyl-beta-D-mannosaminyl-(1->4)-N-acetyl-alpha-D-glucosaminyl-diphospho-ditrans,octacis-undecaprenol => PolyGroP-WTA. n CDP-glycerol + 4-O-[(2R)-1-Glycerophospho]-N-acetyl-beta-D-mannosaminyl-(1->4)-N-acetyl-alpha-D-glucosaminyl-diphospho-ditrans,octacis-undecaprenol <=> n CMP + PolyGroP-WTA (R12861, EC 2.7.8.12). Catalysed by CDP-glycerol glycerophosphotransferase: MY9_3625.
D-Alanine + alpha-Glycosylated WTA => (Ala)1 (Glc)1 (GlcNAc)1 (Gro)2 (ManNAc)1 (*)1 (P)2 (PP-Und)1. ATP + D-Alanine + alpha-Glycosylated WTA <=> AMP + Diphosphate + G13180 (R12863, EC 6.1.1.13). Catalysed by D-alanine--poly(phosphoribitol) ligase subunit 1: MY9_3962; membrane protein involved in D-alanine export: MY9_3963; D-alanine transfer protein: MY9_3965; D-alanine--poly(phosphoribitol) ligase subunit 2: MY9_3964.
CDP-ribitol + 4-O-[(2R)-1-Glycerophospho]-N-acetyl-beta-D-mannosaminyl-(1->4)-N-acetyl-alpha-D-glucosaminyl-diphospho-ditrans,octacis-undecaprenol => Und-PP-GlcNAc-ManNAc-GroP-RboP. CDP-ribitol + 4-O-[(2R)-1-Glycerophospho]-N-acetyl-beta-D-mannosaminyl-(1->4)-N-acetyl-alpha-D-glucosaminyl-diphospho-ditrans,octacis-undecaprenol <=> CMP + Und-PP-GlcNAc-ManNAc-GroP-RboP (R12864, EC 2.7.8.46). Catalysed by teichoic acid ribitol-phosphate primase: MY9_3632.
CDP-ribitol + Und-PP-GlcNAc-ManNAc-GroP-RboP => PolyRboP-WTA. n CDP-ribitol + Und-PP-GlcNAc-ManNAc-GroP-RboP <=> n CMP + PolyRboP-WTA (R12865, EC 2.7.8.47). Catalysed by CDP-ribitol ribitolphosphotransferase / teichoic acid ribitol-phosphate polymerase: MY9_3633.
PolyRboP-WTA + UDP-D-glucose => beta-Glycosylated WTA. n UDP-D-glucose + PolyRboP-WTA <=> n UDP + beta-Glycosylated WTA (R12866, EC 2.4.1.53). Catalysed by poly(ribitol-phosphate) beta-glucosyltransferase: MY9_3611.
D-Alanine + beta-Glycosylated WTA => (Ala)1 (Glc)1 (GlcNAc)1 (Gro)1 (ManNAc)1 (Rib-ol)2 (*)1 (P)3 (PP-Und)1. ATP + D-Alanine + beta-Glycosylated WTA <=> AMP + Diphosphate + G13171 (R12867, EC 6.1.1.13). Catalysed by D-alanine--poly(phosphoribitol) ligase subunit 1: MY9_3962; membrane protein involved in D-alanine export: MY9_3963; D-alanine transfer protein: MY9_3965; D-alanine--poly(phosphoribitol) ligase subunit 2: MY9_3964.
(GlcNAc)1 (Gro)2 (ManNAc)1 (P)2 (PP-Und)1 + CDP-ribitol => (GlcNAc)1 (Gro)2 (ManNAc)1 (Rib-ol)1 (*)1 (P)3 (PP-Und)1. n CDP-ribitol + G13172 <=> n CMP + G13173 (R12869, EC 2.7.8.14). Catalysed by CDP-ribitol ribitolphosphotransferase / teichoic acid ribitol-phosphate polymerase: MY9_3633.
D-Alanine + alpha-O-GlcNAcylated WTA => (Ala)1 (GlcNAc)2 (Gro)2 (ManNAc)1 (Rib-ol)1 (*)1 (P)3 (PP-Und)1. ATP + D-Alanine + alpha-O-GlcNAcylated WTA <=> AMP + Diphosphate + G13175 (R12871, EC 6.1.1.13). Catalysed by D-alanine--poly(phosphoribitol) ligase subunit 1: MY9_3962; membrane protein involved in D-alanine export: MY9_3963; D-alanine transfer protein: MY9_3965; D-alanine--poly(phosphoribitol) ligase subunit 2: MY9_3964.
D-Alanine + beta-O-GlcNAcylated WTA => (Ala)1 (GlcNAc)2 (Gro)2 (ManNAc)1 (Rib-ol)1 (*)1 (P)3 (PP-Und)1. ATP + D-Alanine + beta-O-GlcNAcylated WTA <=> AMP + Diphosphate + G13177 (R12873, EC 6.1.1.13). Catalysed by D-alanine--poly(phosphoribitol) ligase subunit 1: MY9_3962; membrane protein involved in D-alanine export: MY9_3963; D-alanine transfer protein: MY9_3965; D-alanine--poly(phosphoribitol) ligase subunit 2: MY9_3964.
D-Alanine + (GlcNAc)2 (Gro)2 (ManNAc)1 (Rib-ol)1 (*)1 (P)3 (PP-Und)1 => (Ala)1 (GlcNAc)2 (Gro)2 (ManNAc)1 (Rib-ol)1 (*)1 (P)3 (PP-Und)1. ATP + D-Alanine + G13178 <=> AMP + Diphosphate + G13179 (R12875, EC 6.1.1.13). Catalysed by D-alanine--poly(phosphoribitol) ligase subunit 1: MY9_3962; membrane protein involved in D-alanine export: MY9_3963; D-alanine transfer protein: MY9_3965; D-alanine--poly(phosphoribitol) ligase subunit 2: MY9_3964.
UDP-D-glucose + 1,2-Diacyl-sn-glycerol => beta-Glc-DAG. UDP-D-glucose + 1,2-Diacyl-sn-glycerol <=> UDP + beta-Glc-DAG (R12898, EC 2.4.1.315). Catalysed by processive 1,2-diacylglycerol beta-glucosyltransferase: MY9_2195.
UDP-D-glucose + beta-Glc-DAG => Glc2-DAG. UDP-D-glucose + beta-Glc-DAG <=> UDP + Glc2-DAG (R12899, EC 2.4.1.315). Catalysed by processive 1,2-diacylglycerol beta-glucosyltransferase: MY9_2195.
Phosphatidylglycerol + Glc2-DAG => GroP-Glc2DAG. Phosphatidylglycerol + Glc2-DAG <=> 1,2-Diacyl-sn-glycerol + GroP-Glc2DAG (R12900, EC 2.7.8.20). Catalysed by lipoteichoic acid synthase: MY9_0818, MY9_0862, MY9_2508, MY9_3382.
Phosphatidylglycerol + GroP-Glc2DAG => Polyglycerolphosphate lipoteichoic acid. n Phosphatidylglycerol + GroP-Glc2DAG <=> n 1,2-Diacyl-sn-glycerol + Polyglycerolphosphate lipoteichoic acid (R12901). Catalysed by lipoteichoic acid synthase: MY9_0818, MY9_0862, MY9_2508, MY9_3382.
Phosphatidylglycerol + GroP-Gal-Glc-DAG => Polyglycerolphosphate lipoteichoic acid. n Phosphatidylglycerol + GroP-Gal-Glc-DAG <=> n 1,2-Diacyl-sn-glycerol + Polyglycerolphosphate lipoteichoic acid (R12813). Catalysed by lipoteichoic acid synthase: MY9_0818, MY9_0862, MY9_2508, MY9_3382.

[Other genes on the map]
MY9_0580: membrane-bound protein LytR [K01005; EC 2.7.8.-]
MY9_3615: membrane-bound transcriptional regulator LytR [K01005; EC 2.7.8.-]
MY9_3601: membrane bound transcriptional regulator [K01005; EC 2.7.8.-]
MY9_3641: transcriptional regulator [K01005; EC 2.7.8.-]

This pathway is Teichoic acid biosynthesis - Bacillus sp. JS.
KEGG pathway bjs00552
Class: Metabolism > Glycan biosynthesis and metabolism
